Generic genome-scale metabolic model of Homo sapiens (QuantitativeBiology/ai-hackathon-humangem): Vitamin A metabolism
Organism: Homo sapiens
10 reactions and 7 genes.

1. Lecithin Retinol Acyltransferase, EC 2.3.1.135
   PC-LD pool + retinol => 2-lysolecithin pool + retinyl-ester  (cytosol)
   Genes: LRAT
   Evidence: PMID 14596594, 1503811, 15474300

2. Lecithin Retinol Acyltransferase (11-Cis), EC 1.14.14.1
   11-cis-retinol + PC-LD pool => 2-lysolecithin pool + retinyl-ester  (cytosol)
   Evidence: PMID 1503811

3. Lecithin Retinol Acyltransferase (9-Cis), EC 5.4.99.7
   9-cis-retinol + PC-LD pool => 2-lysolecithin pool + fatty acid 9-cis-retinol  (cytosol)
   Evidence: PMID 1503811

4. Retinol Dehydrogenase (9-Cis, NADPH), EC 1.1.1.105
   9-cis-retinol + NADP+ => 9-cis-retinal + H+ + NADPH  (cytosol)
   Genes: RDH11 or RDH8 or RDH12 or RDH13 or RDH14
   Evidence: PMID 12226107, 12372410, 12435598, 1503811, 15258582, 15322982

5. glutathione transferase (9-cis-retinal), EC 2.5.1.18
   9-cis-retinal + H+ + NADPH + O2 => 4-OH-retinal + H2O + NADP+  (cytosol)
   Evidence: PMID 9647871

6. glutathione transferase (11-cis-retinal), EC 2.5.1.18
   11-cis-retinal + H+ + NADPH + O2 => 4-OH-9-cis-retinal + H2O + NADP+  (cytosol)
   Evidence: PMID 9647871

7. Glucuronosyltransferase, EC 2.4.1.17
   UDP-glucuronate + Rac-5,6-Epoxy-Retinoate => rac-5,6-epoxy-retinoyl-beta-D-glucuronide + UDP  (cytosol)
   Genes: UGT1A1
   Evidence: PMID 10702251

8. prostaglandin-endoperoxide synthase (Vitamin A2), EC 1.14.99.1
   H2O + 2 NAD+ + Vitamin A2 <=> 3 H+ + 2 NADH + All-Trans-3,4-Didehydroretinoate  (cytosol)
   Evidence: PMID 9647871

9. catechol O-methyltransferase (13,14-Epoxy-Retinol), EC 2.1.1.6
   13,14-Epoxy-Retinol <=> 14-Hydroxy-4,14-Retro-Retinol  (cytosol)
   Evidence: PMID 9647871

10. 13,14-Epoxy-Retinol hydrolysis
   H2O + 13,14-Epoxy-Retinol <=> 13,14-Dihydroxy-Retinol  (cytosol)
   Evidence: PMID 7642543

Genes: LRAT, RDH11, RDH8, RDH12, RDH13, RDH14, UGT1A1